Path2Models BMID000000140976: Alanine, aspartate and glutamate metabolism
Organism: Mesorhizobium ciceri bv. biserrulae (strain HAMBI 2942 / LMG 23838 / WSM1271)
32 reactions and 88 genes.
The model assigns no subsystems; reactions are grouped by the KEGG pathway of their KEGG reaction, so a group may be only a fragment of its pathway. Arrows are two-way because the pipeline did not curate directions.

- H2O + L-glutamine zwitterion + 5-phosphoribosyl diphosphate ⇌ diphosphate(3-) + 5-phosphonato-D-ribosylaminium(1-) + L-glutamate in the intracellular. 5-phosphoribosylamine:diphosphate phospho-alpha-D-ribosyltransferase (glutamate-amidating) (EC 2.4.2.14), encoded by Mesci_4764 or MetaCyc_GHQ5_4823_MONOMER.
- H2O + 2 ATP + L-glutamine zwitterion + bicarbonate ⇌ 2 H(+) + carbamoyl phosphate(2-) + 2 ADP + L-glutamate + phosphate in the intracellular. hydrogen-carbonate:L-glutamine amido-ligase (ADP-forming, carbamate-phosphorylating) (EC 6.3.5.5), encoded by Mesci_2276 or Mesci_2292 or MetaCyc_GHQ5_2304_MONOMER or MetaCyc_GHQ5_2320_MONOMER or MetaCyc_GHQ5_4219_MONOMER or MetaCyc_GHQ5_4910_MONOMER or MetaCyc_GHQ5_5466_MONOMER or MetaCyc_GHQ5_5833_MONOMER.
- H(+) + N-carbamoyl-L-aspartate(2-) + phosphate ⇌ carbamoyl phosphate(2-) + L-aspartate(1-) in the intracellular. carbamoyl-phosphate:L-aspartate carbamoyltransferase (EC 2.1.3.2), encoded by Mesci_4015 or MetaCyc_GHQ5_4065_MONOMER.
- H(+) + IMP(2-) + L-aspartate(1-) + GTP ⇌ 2 H(+) + GDP(2-) + N(6)-(1,2-dicarboxylatoethyl)-AMP(4-) + phosphate in the intracellular. IMP:L-aspartate ligase (GDP-forming) (EC 6.3.4.4), encoded by Mesci_1307 or Mesci_3896 or MetaCyc_GHQ5_1317_MONOMER or MetaCyc_GHQ5_3946_MONOMER.
- AMP + fumarate(2-) ⇌ N(6)-(1,2-dicarboxylatoethyl)-AMP(4-) in the intracellular. N6-(1,2-dicarboxyethyl)AMP AMP-lyase (fumarate-forming) (EC 4.3.2.2), encoded by Mesci_4348 or MetaCyc_GHQ5_4401_MONOMER.
- H2O + ATP + L-glutamine zwitterion + L-aspartate(1-) ⇌ H(+) + diphosphate(3-) + AMP + L-asparagine zwitterion + L-glutamate in the intracellular. L-aspartate:L-glutamine amido-ligase (AMP-forming) (EC 6.3.5.4), encoded by Mesci_0245 or Mesci_5359 or Mesci_5375 or Mesci_6442 or Mesci_1877 or Mesci_1878 or Mesci_3085 or MetaCyc_GHQ5_6505_MONOMER or MetaCyc_GHQ5_247_MONOMER or MetaCyc_GHQ5_5437_MONOMER or MetaCyc_GHQ5_5421_MONOMER.
- H(+) + diphosphate(3-) + AMP + L-asparagine zwitterion ⇌ NH4(+) + ATP + L-aspartate(1-) in the intracellular. L-aspartate:ammonia ligase (AMP-forming) (EC 6.3.1.1, 6.3.5.4), encoded by Mesci_0245 or Mesci_5359 or Mesci_5375 or Mesci_6442 or MetaCyc_GHQ5_6505_MONOMER or MetaCyc_GHQ5_247_MONOMER or MetaCyc_GHQ5_5437_MONOMER or MetaCyc_GHQ5_5421_MONOMER.
- D-aspartate(1-) ⇌ L-aspartate(1-) in the intracellular. aspartate racemase (EC 5.1.1.13), encoded by Mesci_1174 or Mesci_5181 or MetaCyc_GHQ5_1182_MONOMER or MetaCyc_GHQ5_5243_MONOMER.
- H2O + dioxygen + L-aspartate(1-) ⇌ NH4(+) + hydrogen peroxide + oxaloacetate in the intracellular. L-Aspartic acid:oxygen oxidoreductase (deaminating) (EC 1.4.3.15, 1.4.3.16, 1.4.3.2), encoded by Mesci_5578.
- H2O + L-alanine zwitterion + NAD(+) ⇌ H(+) + NADH(2-) + NH4(+) + pyruvate in the intracellular. L-Alanine:NAD+ oxidoreductase (deaminating) (EC 1.4.1.1), encoded by Mesci_3679 or Mesci_2041 or MetaCyc_GHQ5_3727_MONOMER.
- 2 H(+) + NADH(2-) + succinate(2-) ⇌ 4-oxobutanoate + H2O + NAD(+) in the intracellular. Succinate-semialdehyde:NAD+ oxidoreductase (EC 1.2.1.16, 1.2.1.24), encoded by Mesci_3425 or Mesci_5386 or Mesci_5665 or Mesci_5685.
- H(+) + NADH(2-) + 2-oxoglutarate + L-glutamine zwitterion ⇌ NAD(+) + 2 L-glutamate in the intracellular. L-glutamate:NAD+ oxidoreductase (transaminating) (EC 1.4.1.14), encoded by Mesci_1877 or Mesci_1878 or Mesci_3085 or Mesci_1149 or Mesci_2249 or Mesci_6223 or Mesci_0245 or Mesci_5359 or Mesci_5375 or Mesci_6442 or MetaCyc_GHQ5_1905_MONOMER.
- oxaloacetate + L-glutamate ⇌ 2-oxoglutarate + L-aspartate(1-) in the intracellular. L-Aspartate:2-oxoglutarate aminotransferase (EC 2.6.1.1), encoded by Mesci_2249 or Mesci_6223 or MetaCyc_GHQ5_2277_MONOMER.
- H(+) + 2-oxoglutarate + L-glutamine zwitterion + NADPH ⇌ NADP(+) + 2 L-glutamate in the intracellular. L-Glutamate:NADP+ oxidoreductase (transaminating) (EC 1.4.1.13), encoded by Mesci_1877 or Mesci_1878 or Mesci_3085 or Mesci_1149 or Mesci_2249 or Mesci_6223 or Mesci_0245 or Mesci_5359 or Mesci_5375 or Mesci_6442 or MetaCyc_GHQ5_1905_MONOMER.
- H2O + NAD(+) + L-glutamate ⇌ H(+) + NADH(2-) + NH4(+) + 2-oxoglutarate in the intracellular. L-glutamate:NAD+ oxidoreductase (deaminating) (EC 1.4.1.2, 1.4.1.3, 1.4.1.4), encoded by Mesci_1149 or Mesci_1877 or Mesci_1878 or Mesci_2249 or Mesci_3085 or Mesci_6223 or MetaCyc_GHQ5_1157_MONOMER.
- 4-oxobutanoate + L-glutamate ⇌ 4-aminobutanoate + 2-oxoglutarate in the intracellular. 4-aminobutanoate:2-oxoglutarate aminotransferase (EC 2.6.1.19), encoded by Mesci_0044 or Mesci_5288 or Mesci_5413 or MetaCyc_GHQ5_44_MONOMER.
- 4-oxobutanoate + L-alanine zwitterion ⇌ 4-aminobutanoate + pyruvate in the intracellular. 4-aminobutyrate transaminase (pyruvate dependent) (EC 2.6.1.-, 2.6.1.96), encoded by Mesci_5413 or Mesci_0044 or Mesci_5288.
- pyruvate + glycine ⇌ L-alanine zwitterion + glyoxylate in the intracellular. L-Alanine:glyoxylate aminotransferase (EC 2.6.1.44), encoded by Mesci_2041 or Mesci_3679.
- pyruvate + L-glutamate ⇌ 2-oxoglutarate + L-alanine zwitterion in the intracellular. L-Alanine:2-oxoglutarate aminotransferase (EC 2.6.1.2), encoded by Mesci_2041 or Mesci_3679 or Mesci_2249 or Mesci_6223.
- H2O + NADP(+) + L-glutamate ⇌ H(+) + NH4(+) + 2-oxoglutarate + NADPH in the intracellular. L-Glutamate:NADP+ oxidoreductase (deaminating) (EC 1.4.1.13, 1.4.1.2, 1.4.1.3, 1.4.1.4), encoded by Mesci_1149 or Mesci_1877 or Mesci_1878 or Mesci_2249 or Mesci_3085 or Mesci_6223 or MetaCyc_GHQ5_1905_MONOMER.
- H(+) + L-glutamine zwitterion + ADP + phosphate ⇌ NH4(+) + ATP + L-glutamate in the intracellular. L-Glutamate:ammonia ligase (ADP-forming) (EC 6.3.1.2), encoded by Mesci_0358 or Mesci_1090 or Mesci_1839 or Mesci_2412 or Mesci_2489 or Mesci_3662 or Mesci_3664 or Mesci_5156 or Mesci_5180 or Mesci_3563 or MetaCyc_GHQ5_361_MONOMER or MetaCyc_GHQ5_2521_MONOMER or MetaCyc_GHQ5_3712_MONOMER or MetaCyc_GHQ5_1865_MONOMER or MetaCyc_GHQ5_3710_MONOMER or MetaCyc_GHQ5_5218_MONOMER.
- H2O + L-glutamine zwitterion ⇌ NH4(+) + L-glutamate in the intracellular. L-Glutamine amidohydrolase (EC 1.4.1.13, 1.4.7.1, 3.5.1.2, 3.5.1.38, 4.3.3.6, 6.3.5.4, 6.3.5.5), encoded by Mesci_3563 or Mesci_0358 or Mesci_1090 or Mesci_1839 or Mesci_2412 or Mesci_2489 or Mesci_3662 or Mesci_3664 or Mesci_5156 or Mesci_5180 or MetaCyc_GHQ5_6505_MONOMER or MetaCyc_GHQ5_247_MONOMER or MetaCyc_GHQ5_1905_MONOMER or MetaCyc_GHQ5_2304_MONOMER or MetaCyc_GHQ5_2320_MONOMER or MetaCyc_GHQ5_4219_MONOMER or MetaCyc_GHQ5_4910_MONOMER or MetaCyc_GHQ5_5217_MONOMER or MetaCyc_GHQ5_5437_MONOMER or MetaCyc_GHQ5_5466_MONOMER or MetaCyc_GHQ5_5833_MONOMER or MetaCyc_GHQ5_1904_MONOMER or MetaCyc_GHQ5_3606_MONOMER or MetaCyc_GHQ5_5421_MONOMER.
- 2 H2O + (S)-1-pyrroline-5-carboxylate + NAD(+) ⇌ H(+) + NADH(2-) + L-glutamate in the intracellular. (S)-1-pyrroline-5-carboxylate:NAD+ oxidoreductase (EC 1.5.1.-, 1.5.1.12), encoded by Mesci_3431.
- 2 H2O + (S)-1-pyrroline-5-carboxylate + NADP(+) ⇌ H(+) + NADPH + L-glutamate in the intracellular. (S)-1-pyrroline-5-carboxylate:NADP+ oxidoreductase (EC 1.5.1.12), encoded by Mesci_3431 or MetaCyc_GHQ5_3471_MONOMER.
- L-glutamine zwitterion + beta-D-fructofuranose 6-phosphate(2-) ⇌ 2-ammonio-2-deoxy-D-glucopyranose 6-phosphate(1-) + L-glutamate in the intracellular. L-glutamine:D-fructose-6-phosphate isomerase (deaminating) (EC 2.6.1.16), encoded by Mesci_0713 or Mesci_4136 or Mesci_5525 or MetaCyc_GHQ5_4187_MONOMER or MetaCyc_GHQ5_5587_MONOMER or MetaCyc_GHQ5_718_MONOMER.
- NH4(+) + L-aspartate(1-) ⇌ L-asparagine zwitterion + H2O in the intracellular. L-Asparagine amidohydrolase (EC 3.5.1.1, 3.5.1.38, 3.5.5.4), encoded by Mesci_0245 or Mesci_5359 or Mesci_5375 or Mesci_6442 or MetaCyc_GHQ5_4978_MONOMER.
- 3 H(+) + carbamoyl phosphate(2-) + 2 ADP + phosphate ⇌ CO(2) + NH4(+) + H2O + 2 ATP in the intracellular. Carbon-dioxide:ammonia ligase (ADP-forming,carbamate-phosphorylating) (EC 6.3.4.16), encoded by MetaCyc_GHQ5_2304_MONOMER or MetaCyc_GHQ5_2320_MONOMER.
- pyruvate + L-aspartate(1-) ⇌ L-alanine zwitterion + oxaloacetate in the intracellular. L-alanine:oxaloacetate aminotransferase (EC 2.6.1.12), encoded by Mesci_2041 or Mesci_3679.
- 2 H(+) + succinate(2-) + NADPH ⇌ 4-oxobutanoate + H2O + NADP(+) in the intracellular. Succinate-semialdehyde:NADP+ oxidoreductase (EC 1.2.1.16, 1.2.1.79), encoded by Mesci_3425 or Mesci_5386 or Mesci_5665 or Mesci_5685 or MetaCyc_GHQ5_3465_MONOMER or MetaCyc_GHQ5_5727_MONOMER.
- H(+) + diphosphate(3-) + AMP + (N(omega)-L-arginino)succinate(1-) ⇌ L-citrulline zwitterion + ATP + L-aspartate(1-) in the intracellular. L-Citrulline:L-aspartate ligase (AMP-forming) (EC 6.3.4.5), encoded by Mesci_0949 or MetaCyc_GHQ5_956_MONOMER.
- H2O + N-acetyl-L-aspartate(2-) ⇌ acetate + L-aspartate(1-) in the intracellular. N-Acetyl-L-aspartate amidohydrolase (EC 3.5.1.15), encoded by MetaCyc_GHQ5_2130_MONOMER or MetaCyc_GHQ5_2650_MONOMER or MetaCyc_GHQ5_5778_MONOMER.
- L-argininium(1+) + fumarate(2-) ⇌ (N(omega)-L-arginino)succinate(1-) in the intracellular. 2-(Nomega-L-arginino)succinate arginine-lyase (fumarate-forming) (EC 4.3.2.1), encoded by Mesci_1561 or MetaCyc_GHQ5_1573_MONOMER.